BPE_RA7 (Devlin-Moyer/macaw): L-lysine fermentation to acetate and butanoate
Organism: an organism or community that the file does not name
3 reactions and 7 genes.

reaction | equation | compartment | EC | gene rule | PMID
ACETYL-COA-ACETYLTRANSFER-RXN: acetyl-CoA acetyltransferase;acetyl-CoA C-acetyltransferase;acetoacetyl-CoA beta-ketothiolase;acetoacetyl-CoA thiolase | 2 acetyl-CoA <-> acetoacetyl-CoA + coenzyme A | system | 2.3.1.9 | BP0422 or BP0447 or BP2059 | -
ACETATEKIN-RXN: acetate kinase | acetate + ATP <-> acetyl phosphate + ADP | system | 2.7.2.1 | BP0702 or BP1003 | -
BUTYRYL-COA-DEHYDROGENASE-RXN: butyryl-CoA dehydrogenase;butanoyl-CoA dehydrogenase | crotonyl-CoA + ETF-Reduced -> butanoyl-CoA + ETF-Oxidized + H+ | system | 1.3.8.1 | BP0310 or BP0634 | 13130521, 13319294, 13130522, 7601336